Starch and sucrose metabolism in Cloacibacterium normanense
Subsystem of 237258.0 (lanl/friendlyNets), a genome-scale metabolic model of Cloacibacterium normanense. It holds 7 reactions and 5 genes.
The model file names no subsystems; reactions are grouped by the subsystem or pathway that their identifiers have in BiGG, VMH, KEGG or MetaCyc, so a group may be only a fragment of its pathway.

1. ATP:alpha-D-glucose-1-phosphate adenylyltransferase (rxn00695_c0), EC 2.7.7.27
   ATP + Glucose-1-phosphate => ADPglucose + PPi  (cytosol)
   Genes: EB819_RS02805

2. cellobiose glucohydrolase (rxn00222_c0), EC 3.2.1.21, 3.2.1.74
   CELB + H2O => 2 D-Glucose  (cytosol)
   Genes: EB819_RS12690 or bglX or bglX

3. Amylomaltase (maltotetraose) (rxn08127_c0), EC 2.4.1.25, 2.4.1.8, 3.2.1.20
   Maltose + Maltotetraose <=> D-Glucose + Maltopentaose  (cytosol)
   Genes: EB819_RS09135

4. Maltose:phosphate 1-beta-D-glucosyltransferase (rxn01132_c0), EC 2.4.1.8
   Phosphate + Maltose <=> beta-D-Glucose 1-phosphate + D-Glucose  (cytosol)
   Genes: glgP

5. Amylomaltase (maltopentaose) (rxn08128_c0), EC 2.4.1.25, 2.4.1.8, 3.2.1.20
   Maltose + Maltopentaose <=> Maltohexaose + D-Glucose  (cytosol)
   Genes: EB819_RS09135

6. Amylomaltase (maltotriose) (rxn08126_c0), EC 2.4.1.25, 2.4.1.8, 3.2.1.20
   Amylotriose + Maltose <=> D-Glucose + Maltotetraose  (cytosol)
   Genes: EB819_RS09135

7. Maltodextrin glucosidase (maltotriose) (rxn05746_c0), EC 2.4.1.8, 3.2.1.20
   H2O + Amylotriose => D-Glucose + Maltose  (cytosol)